Ruminococcus flavefaciens FD-1 (cgj-tang/MAMBO_MCMC_run): Vitamin B6 metabolism
Organism: Ruminococcus flavefaciens
3 reactions.
The model file names no subsystems; reactions are grouped by the subsystem or pathway that their identifiers have in BiGG, VMH, KEGG or MetaCyc, so a group may be only a fragment of its pathway.

- NAD+ + O-Phospho-4-hydroxy-L-threonine ⇌ 2-Amino-3-oxo-4-phosphonooxybutyrate + H+ + NADH in the cytosol. NAD-dependent threonine 4-phosphate dehydrogenase (EC 1.1.1.262), no gene assigned.
- 2-Amino-3-oxo-4-phosphonooxybutyrate + H+ → 3-Amino-2-oxopropyl phosphate + CO2 in the cytosol. 4-hydroxythreonine-4-phosphate dehydrogenase (EC 1.1.1.262), no gene assigned.
- 3-Amino-2-oxopropyl phosphate + 1-deoxy-D-xylulose 5-phosphate → 2 H2O + H+ + Pyridoxine 5'-phosphate + phosphate in the cytosol. pyridoxine 5-phosphate synthase (EC 2.6.99.2), no gene assigned.